Urea cycle in Escherichia coli KTE183
Subsystem of AGORA2 Escherichia coli KTE183, a genome-scale metabolic model of Escherichia coli KTE183, version 2.01. It holds 8 reactions and 18 genes.

- Acetyl-CoA + L-glutamate => N-acetyl-L-glutamate(2-) + Coenzyme A + proton in the cytosol. N-acetylglutamate synthase (EC 2.3.1.1), encoded by 1181729.3.1948_1.peg. MetaNetX MNXR30582.
- N(2)-acetyl-L-ornithine + Water <=> Acetate + Ornithine in the cytosol. Acetylornithine deacetylase, reversible (EC 3.5.1.14, 3.5.1.16), encoded by 1181729.3.1754_14.peg or 1181729.3.2640_8.peg or 1181729.3.766_10.peg. MetaNetX MNXR30607.
- L-arginine + Glycine <=> guanidinoacetic acid + Ornithine in the cytosol. Glycine Amidinotransferase, Cytosolic (EC 2.1.4.1), encoded by A13C_RS16110 or A13C_RS08030 or A13C_RS05405 or A13C_RS01270. MetaNetX MNXR100312.
- Carbamoyl phosphate + Ornithine <=> L-citrulline + proton + hydrogenphosphate in the cytosol. ornithine carbamoyltransferase (EC 2.1.3.3), encoded by 1181729.3.3600_21.peg or 1181729.3.3605_21.peg. MetaNetX MNXR51003.
- proton + Ornithine => Carbon dioxide + Putrescine in the cytosol. Ornithine Decarboxylase (EC 4.1.1.17), encoded by (WP_001362902.1 or A13C_RS13620 or A13C_RS01840 or WP_000839787.1) or (WP_001120720.1 or A13C_RS14160). Rhea 22967; KEGG R00670; MetaNetX MNXR102209.
- S-Adenosylmethioninamine + Putrescine => 5-Methylthioadenosine + proton + Spermidine in the cytosol. Spermidine Synthase (EC 2.5.1.16), encoded by A13C_RS04840. KEGG R01920; MetaNetX MNXR95860.
- 2-acetamido-5-oxopentanoate + Nicotinamide adenine dinucleotide phosphate + hydrogenphosphate <=> N-acetyl-L-gamma-glutamyl phosphate(3-) + proton + Nicotinamide adenine dinucleotide phosphate - reduced in the cytosol. N-acetyl-g-glutamyl-phosphate reductase (EC 1.2.1.38), encoded by 1181729.3.3281_5.peg. MetaNetX MNXR571.
- L-Glutamate 5-semialdehyde => 1-Pyrroline-5-carboxylate + Water + proton in the cytosol. L-Glutamate 5-Semialdehyde Dehydratase (Spontaneous), no gene assigned. Rhea 28237; KEGG R03314; MetaNetX MNXR99897.

Genes: 1181729.3.1948_1.peg, 1181729.3.1754_14.peg, 1181729.3.2640_8.peg, 1181729.3.766_10.peg, 1181729.3.3281_5.peg, A13C_RS16110, A13C_RS08030, A13C_RS05405, A13C_RS01270, 1181729.3.3600_21.peg, 1181729.3.3605_21.peg, WP_001362902.1, A13C_RS13620, A13C_RS01840, WP_000839787.1, WP_001120720.1, A13C_RS14160, A13C_RS04840